Cardiolipin Biosynthesis CL(11:0/a-13:0/i-14:0/23:0) (SMP0185964)

Organism: Homo sapiens
Category: Metabolite Pathway / Metabolic

Summary
Cardiolipin (CL) is an important component of the inner mitochondrial membrane where it constitutes about 20% of the total lipid composition. It is essential for the optimal function of numerous enzymes that are involved in mitochondrial energy metabolism (Wikipedia). Cardiolipin biosynthesis occurs mainly in the mitochondria, but there also exists an alternative synthesis route for CDP-diacylglycerol that takes place in the endoplasmic reticulum. This second route may supplement this pathway. All membrane-localized enzymes are coloured dark green in the image. First, dihydroxyacetone phosphate (or glycerone phosphate) from glycolysis is used by the cytosolic enzyme glycerol-3-phosphate dehydrogenase [NAD(+)] to synthesize sn-glycerol 3-phosphate. Second, the mitochondrial outer membrane enzyme glycerol-3-phosphate acyltransferase esterifies an acyl-group to the sn-1 position of sn-glycerol 3-phosphate to form 1-acyl-sn-glycerol 3-phosphate (lysophosphatidic acid or LPA). Third, the enzyme 1-acyl-sn-glycerol-3-phosphate acyltransferase converts LPA into phosphatidic acid (PA or 1,2-diacyl-sn-glycerol 3-phosphate) by esterifying an acyl-group to the sn-2 position of the glycerol backbone. PA is then transferred to the inner mitochondrial membrane to continue cardiolipin synthesis. Fourth, magnesium-dependent phosphatidate cytidylyltransferase catalyzes the conversion of PA into CDP-diacylglycerol. Fifth, CDP-diacylglycerol--glycerol-3-phosphate 3-phosphatidyltransferase synthesizes phosphatidylglycerophosphate (PGP). Sixth, phosphatidylglycerophosphatase and protein-tyrosine phosphatase dephosphorylates PGP to form phosphatidylglycerol (PG). Last, cardiolipin synthase catalyzes the synthesis of cardiolipin by transferring a phosphatidyl group from a second CDP-diacylglycerol to PG. It requires a divalent metal cation cofactor.

Reactions among these elements
1. Dihydroxyacetone phosphate + NADH => Glycerol 3-phosphate + NAD; enzyme: Glycerol-3-phosphate dehydrogenase [NAD(+)], cytoplasmic (GPD1)

Proteins
Glycerol-3-phosphate dehydrogenase [NAD(+)], cytoplasmic (GPD1, P21695); 1-Acyl-sn-glycerol-3-phosphate acyltransferase epsilon (AGPAT5, Q9NUQ2); Phosphatidate cytidylyltransferase 2 (CDS2, O95674); CDP-diacylglycerol--glycerol-3-phosphate 3-phosphatidyltransferase, mitochondrial (PGS1, Q32NB8); Phosphatidylglycerophosphatase and protein-tyrosine phosphatase 1 (PTPMT1, Q8WUK0); Cardiolipin synthase (CRLS1, Q9UJA2); Glycerol-3-phosphate acyltransferase

Genes in the diagram
GPAM

Metabolites
Anteisotridecanoyl-CoA; Coenzyme A; Cytidine monophosphate; Cytidine triphosphate; Dihydroxyacetone phosphate; Glycerol 3-phosphate; Hydrogen Ion; NAD; NADH; PG(16:0/16:0); Phosphate; Pyrophosphate; Undecanoyl-CoA; Water

References
PMID 16678169, PMID 21173190, PMID 22409430, PMID 18238778, PMID 16460752, PMID 24549054, PMID 7772607, PMID 14702039, PMID 17974005